180_genome (pavan-kumar-s/community_modelling): UDP-N-acetyl-D-galactosamine biosynthesis III
Organism: an organism or community that the file does not name
6 reactions and 2 genes.

- D-glucose-6-phosphate <-> D-fructose-6-phosphate in the cytosol. D-glucose-6-phosphate aldose-ketose-isomerase (EC 5.3.1.9), encoded by NODE_1_1216877_1215540. KEGG R00771; MetaNetX MNXR106678.
- L-Glutamine + D-fructose-6-phosphate <-> L-Glutamate + D-Glucosamine phosphate in the cytosol. L-glutamine:D-fructose-6-phosphate isomerase (deaminating) (EC 2.6.1.16, 5.3.1.19), encoded by NODE_1_2263686_2265518. KEGG R00768; MetaNetX MNXR106675.
- L-Glutamine + 6-O-phosphonato-beta-D-fructofuranose <-> L-Glutamate + D-Glucosamine phosphate in the cytosol. L-glutamine:D-fructose-6-phosphate isomerase (deaminating) (EC 2.6.1.16, 5.3.1.19), encoded by NODE_1_2263686_2265518.
- beta-D-Glucose 6-phosphate <-> D-fructose-6-phosphate in the cytosol. beta-D-Glucose 6-phosphate ketol-isomerase (EC 5.3.1.9), encoded by NODE_1_1216877_1215540.
- D-glucose-6-phosphate <-> beta-D-Glucose 6-phosphate in the cytosol. alpha-D-Glucose 6-phosphate ketol-isomerase (EC 5.3.1.9), encoded by NODE_1_1216877_1215540.
- 6-O-phosphonato-alpha-D-glucopyranose <-> 6-O-phosphonato-beta-D-fructofuranose in the cytosol. alpha-D-Glucose 6-phosphate ketol-isomerase (EC 5.3.1.9), encoded by NODE_1_1216877_1215540.

Genes: NODE_1_2263686_2265518, NODE_1_1216877_1215540